Sphingolipid metabolism in an organism or community that the file does not name
Subsystem of ThominisUnknown (maureencarey/paradigm), a genome-scale metabolic model of an organism or community that the file does not name. It holds 4 reactions and 5 genes.
The model file names no subsystems; reactions are grouped by the subsystem or pathway that their identifiers have in BiGG, VMH, KEGG or MetaCyc, so a group may be only a fragment of its pathway.

1. Serine C palmitoyltransferase, EC 2.3.1.50
   H+ + Palmitoyl-CoA (n-C16:0CoA) + L-Serine → 3 Dehydrosphinganine + CO2 + CoA  (cytoplasm)
   Genes: THOM_0622-t26_1-p1 or THOM_2512 or THOM_1335-t26_1-p1

2. 3 Dehydrosphinganine reductase, EC 1.1.1.102
   3 Dehydrosphinganine + H+ + NADPH → NADP+ + Sphinganine  (cytoplasm)
   Genes: THOM_2974

3. Ceramide 3 synthase  24C
   Ceramide 2 Phytosphingosinen C240 + H+ + NADPH + O2 → Ceramide 3 Phytosphingosinen C240OH + H2O + NADP+  (cytoplasm)
   Genes: THOM_1036-t26_1-p1

4. Ceramide 3 synthase  26C
   Ceramide 2 Phytosphingosinen C260 + H+ + NADPH + O2 → Ceramide 3 Phytosphingosinen C260OH + H2O + NADP+  (cytoplasm)
   Genes: THOM_1036-t26_1-p1